One subsystem of model (SysBioChalmers/EnzymeConstrained_humanModels), a genome-scale metabolic model of Homo sapiens: 2696 reactions and 572 genes (part 13 of 15).

2206. Transport of ValHisAsn, Extracellular
   H+ [extracellular] + Valyl-Histidyl-Asparagine [extracellular] <=> H+ [cytosol] + Valyl-Histidyl-Asparagine [cytosol]
   Genes: SLC15A1 or SLC15A2

2207. Transport of ValLeuPhe, Extracellular
   H+ [extracellular] + Valyl-Leucyl-Phenylalanine [extracellular] <=> H+ [cytosol] + Valyl-Leucyl-Phenylalanine [cytosol]
   Genes: SLC15A1 or SLC15A2

2208. Transport of ValLystyr, Extracellular
   H+ [extracellular] + Valyl-Lysyl-Tyrosine [extracellular] <=> H+ [cytosol] + Valyl-Lysyl-Tyrosine [cytosol]
   Genes: SLC15A1 or SLC15A2

2209. Transport of ValPheArg, Extracellular
   H+ [extracellular] + Valyl-Phenylalanyl-Arginine [extracellular] <=> H+ [cytosol] + Valyl-Phenylalanyl-Arginine [cytosol]
   Genes: SLC15A1 or SLC15A2

2210. Transport of ValProTrp, Extracellular
   H+ [extracellular] + Valyl-Prolyl-Tryptophan [extracellular] <=> H+ [cytosol] + Valyl-Prolyl-Tryptophan [cytosol]
   Genes: SLC15A1 or SLC15A2

2211. Transport of ValSerArg, Extracellular
   H+ [extracellular] + Valyl-Seryl-Arginine [extracellular] <=> H+ [cytosol] + Valyl-Seryl-Arginine [cytosol]
   Genes: SLC15A1 or SLC15A2

2212. Transport of ValTrpPhe, Extracellular
   H+ [extracellular] + Valyl-Tryptophanyl-Phenylalanine [extracellular] <=> H+ [cytosol] + Valyl-Tryptophanyl-Phenylalanine [cytosol]
   Genes: SLC15A1 or SLC15A2

2213. Transport of ValTrpVal, Extracellular
   H+ [extracellular] + Valyl-Tryptophanyl-Valine [extracellular] <=> H+ [cytosol] + Valyl-Tryptophanyl-Valine [cytosol]
   Genes: SLC15A1 or SLC15A2

2214. Transport of ValVal, Extracellular
   H+ [extracellular] + Valyl-Valine [extracellular] <=> H+ [cytosol] + Valyl-Valine [cytosol]
   Genes: SLC15A1 or SLC15A2

2215. Transport of TrpGlyAsp, Extracellular
   H+ [extracellular] + Tryptophanyl-Glycyl-Aspartate [extracellular] <=> H+ [cytosol] + Tryptophanyl-Glycyl-Aspartate [cytosol]
   Genes: SLC15A1 or SLC15A2

2216. Transport of 1-Gamma-Linolenoyl-Cholesterol, Cholesterol-Ester (18:3, Delta 6, 9, 12)
   1-Gamma-Linolenoyl-Cholesterol, Cholesterol-Ester (18:3, Delta 6, 9, 12) [extracellular] <=> 1-Gamma-Linolenoyl-Cholesterol, Cholesterol-Ester (18:3, Delta 6, 9, 12) [cytosol]

2217. Intracellular Transport of 1-Gamma-Linolenoyl-Cholesterol, Cholesterol-Ester (18:3, Delta 6, 9, 12)
   1-Gamma-Linolenoyl-Cholesterol, Cholesterol-Ester (18:3, Delta 6, 9, 12) [cytosol] <=> 1-Gamma-Linolenoyl-Cholesterol, Cholesterol-Ester (18:3, Delta 6, 9, 12) [lysosome]

2218. Transport of 1-Gamma-Linolenoyl-Cholesterol, Cholesterol-Ester (18:2, Delta 9, 12)
   1-Linoleoyl-Cholesterol, Cholesterol-Ester (18:2, Delta 9, 12) [extracellular] <=> 1-Linoleoyl-Cholesterol, Cholesterol-Ester (18:2, Delta 9, 12) [cytosol]

2219. Intracellular Transport of 1-Linoleoyl-Cholesterol, Cholesterol-Ester (18:2, Delta 9, 12)
   1-Linoleoyl-Cholesterol, Cholesterol-Ester (18:2, Delta 9, 12) [cytosol] <=> 1-Linoleoyl-Cholesterol, Cholesterol-Ester (18:2, Delta 9, 12) [lysosome]

2220. Transport of 1-Vaccenoyl-Cholesterol, Cholesterol-Ester (18:1, Delta 11)
   1-Vaccenoyl-Cholesterol, Cholesterol-Ester (18:1, Delta 11) [extracellular] <=> 1-Vaccenoyl-Cholesterol, Cholesterol-Ester (18:1, Delta 11) [cytosol]

2221. Intracellular Transport of 1-Vaccenoyl-Cholesterol, Cholesterol-Ester (18:1, Delta 11)
   1-Vaccenoyl-Cholesterol, Cholesterol-Ester (18:1, Delta 11) [cytosol] <=> 1-Vaccenoyl-Cholesterol, Cholesterol-Ester (18:1, Delta 11) [lysosome]

2222. Transport of 1-Timnodnoyl-Cholesterol, Cholesterol-Ester (20:5, Delta 5, 8, 11, 14, 17)
   1-Timnodnoyl-Cholesterol, Cholesterol-Ester (20:5, Delta 5,8,11,14,17) [extracellular] <=> 1-Timnodnoyl-Cholesterol, Cholesterol-Ester (20:5, Delta 5,8,11,14,17) [cytosol]

2223. Intracellular Transport of 1-Timnodnoyl-Cholesterol, Cholesterol-Ester (20:5, Delta 5, 8, 11, 14, 17)
   1-Timnodnoyl-Cholesterol, Cholesterol-Ester (20:5, Delta 5,8,11,14,17) [cytosol] <=> 1-Timnodnoyl-Cholesterol, Cholesterol-Ester (20:5, Delta 5,8,11,14,17) [lysosome]

2224. Transport of Cholesteryl Arachidonate, Cholesterol-Ester (20:4, Delta 5, 8, 11, 14)
   Cholesteryl Arachidonate, Cholesterol-Ester (20:4, Delta 5,8,11,14) [extracellular] <=> Cholesteryl Arachidonate, Cholesterol-Ester (20:4, Delta 5,8,11,14) [cytosol]

2225. Intracellular Transport of Cholesteryl Arachidonate, Cholesterol-Ester (20:4, Delta 5, 8, 11, 14)
   Cholesteryl Arachidonate, Cholesterol-Ester (20:4, Delta 5,8,11,14) [cytosol] <=> Cholesteryl Arachidonate, Cholesterol-Ester (20:4, Delta 5,8,11,14) [lysosome]

2226. Transport of Cholesteryl Docosahexanoate, Cholesterol-Ester (22:6, Delta 4, 7, 10, 13, 16, 19)
   Cholesteryl Docosahexanoate, Cholesterol-Ester (22:6, Delta 4,7,10,13,16,19) [extracellular] <=> Cholesteryl Docosahexanoate, Cholesterol-Ester (22:6, Delta 4,7,10,13,16,19) [cytosol]

2227. Intracellular Transport of Cholesteryl Docosahexanoate, Cholesterol-Ester (22:6, Delta 4, 7, 10, 13, 16, 19)
   Cholesteryl Docosahexanoate, Cholesterol-Ester (22:6, Delta 4,7,10,13,16,19) [cytosol] <=> Cholesteryl Docosahexanoate, Cholesterol-Ester (22:6, Delta 4,7,10,13,16,19) [lysosome]

2228. Transport of Succinyl Carnitine
   Succinyl Carnitine [extracellular] <=> Succinyl Carnitine [cytosol]

2229. Transport of Phosphorylase-Limit Dextrin
   glycogenin G4G4 [cytosol] <=> glycogenin G4G4 [extracellular]

2230. Transport of 3Alpha, 7Alpha-Dihydroxy-5Beta-Cholestanate, Active Transport
   3alpha,7alpha-dihydroxy-5beta-cholestanate [cytosol] + ATP [cytosol] + H2O [cytosol] => ADP [cytosol] + H+ [cytosol] + Pi [cytosol] + 3alpha,7alpha-dihydroxy-5beta-cholestanate [extracellular]
   Genes: ABCB11 or ABCC3 or ABCC11
   Evidence: PMID 19498215

2231. Transport of 3Alpha, 7Alpha-Dihydroxy-5Beta-Cholestanate, Sodium Symport
   3alpha,7alpha-dihydroxy-5beta-cholestanate [cytosol] + Na+ [cytosol] <=> Na+ [extracellular] + 3alpha,7alpha-dihydroxy-5beta-cholestanate [extracellular]
   Genes: SLC10A1
   Evidence: PMID 19498215

2232. Transport of 3Alpha, 7Alpha, 12Alpha-Trihydroxy-5Beta-Cholestanoate, Active Transport
   3alpha,7alpha,12alpha-trihydroxy-5beta-cholestanate [cytosol] + ATP [cytosol] + H2O [cytosol] => ADP [cytosol] + H+ [cytosol] + Pi [cytosol] + 3alpha,7alpha,12alpha-trihydroxy-5beta-cholestanate [extracellular]
   Genes: ABCB11 or ABCC3 or ABCC11
   Evidence: PMID 19498215

2233. Transport of 3Alpha, 7Alpha, 12Alpha-Trihydroxy-5Beta-Cholestanoate, Sodium Symport
   3alpha,7alpha,12alpha-trihydroxy-5beta-cholestanate [cytosol] + Na+ [cytosol] <=> Na+ [extracellular] + 3alpha,7alpha,12alpha-trihydroxy-5beta-cholestanate [extracellular]
   Genes: SLC10A1
   Evidence: PMID 19498215

2234. Transport of 5Beta-Cholestane-3Alpha, 7Alpha, 26-Triol, Active Transport
   5beta-cholestane-3alpha,7alpha,26-triol [cytosol] + ATP [cytosol] + H2O [cytosol] => ADP [cytosol] + H+ [cytosol] + Pi [cytosol] + 5beta-cholestane-3alpha,7alpha,26-triol [extracellular]
   Genes: ABCB11 or ABCC3 or ABCC11
   Evidence: PMID 19498215

2235. Transport of 5Beta-Cholestane-3Alpha, 7Alpha, 26-Triol, Sodium Symport
   5beta-cholestane-3alpha,7alpha,26-triol [cytosol] + Na+ [cytosol] <=> Na+ [extracellular] + 5beta-cholestane-3alpha,7alpha,26-triol [extracellular]
   Genes: SLC10A1
   Evidence: PMID 19498215

2236. Transport of 7Alpha-Hydroxycholest-4-En-3-One, Active Transport
   7alpha-hydroxycholest-4-en-3-one [cytosol] + ATP [cytosol] + H2O [cytosol] => ADP [cytosol] + H+ [cytosol] + Pi [cytosol] + 7alpha-hydroxycholest-4-en-3-one [extracellular]
   Genes: ABCB11 or ABCC3 or ABCC11
   Evidence: PMID 19498215

2237. Transport of 7Alpha-Hydroxycholest-4-En-3-One, Sodium Symport
   7alpha-hydroxycholest-4-en-3-one [cytosol] + Na+ [cytosol] <=> Na+ [extracellular] + 7alpha-hydroxycholest-4-en-3-one [extracellular]
   Genes: SLC10A1
   Evidence: PMID 19498215

2238. Transport of 7Alpha, 12Alpha-Dihydroxycholest-4-En-3-One, Active Transport
   7alpha,12alpha-dihydroxycholest-4-en-3-one [cytosol] + ATP [cytosol] + H2O [cytosol] => ADP [cytosol] + H+ [cytosol] + Pi [cytosol] + 7alpha,12alpha-dihydroxycholest-4-en-3-one [extracellular]
   Genes: ABCB11 or ABCC3 or ABCC11
   Evidence: PMID 19498215

2239. Transport of 7-Ketolithocholate, Active Transport
   ATP [cytosol] + H2O [cytosol] + 7-Ketolithocholate [cytosol] => ADP [cytosol] + H+ [cytosol] + Pi [cytosol] + 7-Ketolithocholate [extracellular]
   Genes: ABCB11 or ABCC3 or ABCC11
   Evidence: PMID 19498215

2240. Transport of 7-Ketolithocholate, Sodium Symport
   Na+ [cytosol] + 7-Ketolithocholate [cytosol] <=> Na+ [extracellular] + 7-Ketolithocholate [extracellular]
   Genes: SLC10A1
   Evidence: PMID 19498215

2241. Transport of Glycylleucine by the Apical Pept1 Amino Acid Transporters
   H+ [extracellular] + Glycylleucine [extracellular] => H+ [cytosol] + Glycylleucine [cytosol]
   Genes: SLC15A1
   Evidence: PMID 7858848, 14965252, 14977407, 10330047

2242. Transport of Phenylpyruvate via Proton Symport
   H+ [extracellular] + phenylpyruvate [extracellular] <=> H+ [cytosol] + phenylpyruvate [cytosol]
   Genes: SLC16A7 or SLC16A3 or SLC16A1
   Evidence: PMID 4418160

2243. Transport of Phenylpyruvate via Proton Symport, Mitochondrial
   H+ [mitochondria] + phenylpyruvate [mitochondria] <=> H+ [cytosol] + phenylpyruvate [cytosol]
   Genes: MPC1 or MPC2
   Evidence: PMID 22883228, 25748677

2244. 1-Alkyl 2-Acylglycerol 3-Phosphocholine Transport, EC 3.6.3.44, 3.6.3.1
   1-alkyl-2-lysoglycerol-3-phosphocholine [cytosol] + ATP [cytosol] + H2O [cytosol] => 1-alkyl-2-lysoglycerol-3-phosphocholine [extracellular] + ADP [cytosol] + H+ [cytosol] + Pi [cytosol]
   Genes: ABCB4 or ATP8B1 or ATP8B2 or ABCA1 or ATP10A
   Evidence: PMID 9070263, 11355874, 25947375

2245. Transport of 15-Hydroxy- (8Z, 11Z, 13E)-Eicosatrienoate, Active
   ATP [cytosol] + H2O [cytosol] + 15(S)-HETrE [extracellular] => 15(S)-HETrE [cytosol] + ADP [cytosol] + H+ [cytosol] + Pi [cytosol]
   Genes: SLC27A5 or SLC27A6 or SLC27A1 or SLC27A2 or SLC27A3 or SLC27A4
   Evidence: PMID 16868315, 17901542, 17495600

2246. Transport of 1-Alkyl 2-Acteylglycerol 3-Phosphocholine, EC 3.6.3.44, 3.6.3.1
   2-acetyl-1-alkyl-sn-glycero-3-phosphocholine [cytosol] + ATP [cytosol] + H2O [cytosol] => 2-acetyl-1-alkyl-sn-glycero-3-phosphocholine [extracellular] + ADP [cytosol] + H+ [cytosol] + Pi [cytosol]
   Genes: ABCB4 or ATP8B1 or ATP8B2 or ABCA1 or ATP10A
   Evidence: PMID 9070263, 11355874, 25947375

2247. Extracellular Transport of Digalactosylceramidesulfate, Active Transport, EC 3.6.3.44
   ATP [cytosol] + digalactosylceramidesulfate [cytosol] + H2O [cytosol] => ADP [cytosol] + digalactosylceramidesulfate [extracellular] + H+ [cytosol] + Pi [cytosol]
   Genes: ABCB1 or ABCC1

2248. Extracellular Transport of Sphingomyeline, Active Transport, EC 3.6.3.44
   ATP [cytosol] + H2O [cytosol] + SM pool [cytosol] => ADP [cytosol] + H+ [cytosol] + Pi [cytosol] + SM pool [extracellular]
   Genes: ABCB1 or ABCC1

2249. Transport of 7Z, 10Z-Hexadecadienoic Acid into Cytosol
   7Z,10Z-Hexadecadienoic Acid [mitochondria] + H+ [inner mitochondria] => H+ [mitochondria] + 7Z,10Z-Hexadecadienoic Acid [cytosol]
   Genes: UCP1
   Evidence: PMID 20388489, 18628202, 11446442, 10428973

2250. Transport of 7, 10, 13-Hexadecatrienoic Acid into Cytosol
   (Z,Z,Z)-7,10,13-Hexadecatrienoic Acid [mitochondria] + H+ [inner mitochondria] => H+ [mitochondria] + (Z,Z,Z)-7,10,13-Hexadecatrienoic Acid [cytosol]
   Genes: UCP1
   Evidence: PMID 20388489, 18628202, 11446442, 10428973

2251. Transport of Trans-Delta-2-Heptadecanoic Acid, Mitochondrial
   Trans-Delta-2-Heptadecanoic Acid [mitochondria] + H+ [inner mitochondria] => H+ [mitochondria] + Trans-Delta-2-Heptadecanoic Acid [cytosol]
   Genes: UCP1
   Evidence: PMID 20388489, 18628202, 11446442, 10428973

2252. Transport of 5, 8, 11, 14, 17-Eicosapentenoic Acid, Mitochondrial
   5,8,11,14,17-Eicosapentenoic Acid [mitochondria] + H+ [inner mitochondria] => H+ [mitochondria] + 5,8,11,14,17-Eicosapentenoic Acid [cytosol]
   Genes: UCP1
   Evidence: PMID 20388489, 18628202, 11446442, 10428973

2253. Transport of Androst-4-Ene-3, 17-Dione, Extracellular
   4-androstene-3,17-dione [cytosol] + ATP [cytosol] + H2O [cytosol] => ADP [cytosol] + H+ [cytosol] + Pi [cytosol] + 4-androstene-3,17-dione [extracellular]
   Genes: ABCB1
   Evidence: PMID 15290871

2254. Transport of 3Alpha-Hydroxy-5Beta-Androstan-17-One, Extracellular
   ATP [cytosol] + etiocholanolone [cytosol] + H2O [cytosol] => ADP [cytosol] + etiocholanolone [extracellular] + H+ [cytosol] + Pi [cytosol]
   Genes: ABCB1
   Evidence: PMID 15290871

2255. Transport of 5Alpha-Androstane-3, 17-Dione, Extracellular
   5alpha-androstane-3,17-dione [cytosol] + ATP [cytosol] + H2O [cytosol] => ADP [cytosol] + H+ [cytosol] + Pi [cytosol] + 5alpha-androstane-3,17-dione [extracellular]
   Genes: ABCB1
   Evidence: PMID 15290871

2256. Transport of 5Alpha-Androstane-3Alpha, 17Beta-Diol, Extracellular
   5alpha-androstane-3alpha,17beta-diol [cytosol] + ATP [cytosol] + H2O [cytosol] => ADP [cytosol] + H+ [cytosol] + Pi [cytosol] + 5alpha-androstane-3alpha,17beta-diol [extracellular]
   Genes: ABCB1
   Evidence: PMID 15290871

2257. Transport of 2-Hydroxyestradiol-17Beta, Extracellular
   2-hydroxyestradiol-17beta [cytosol] + ATP [cytosol] + H2O [cytosol] => ADP [cytosol] + H+ [cytosol] + Pi [cytosol] + 2-hydroxyestradiol-17beta [extracellular]
   Genes: ABCB1
   Evidence: PMID 15290871

2258. Transport of 2-Methoxyestrone, Extracellular
   2-methoxyestrone [cytosol] + ATP [cytosol] + H2O [cytosol] => ADP [cytosol] + H+ [cytosol] + Pi [cytosol] + 2-methoxyestrone [extracellular]
   Genes: ABCB1
   Evidence: PMID 15290871

2259. Transport of 2-Methoxyestradiol-17Beta, Extracellular
   2-methoxyestradiol-17beta [cytosol] + ATP [cytosol] + H2O [cytosol] => ADP [cytosol] + H+ [cytosol] + Pi [cytosol] + 2-methoxyestradiol-17beta [extracellular]
   Genes: ABCB1
   Evidence: PMID 15290871

2260. Transport of 21-Hydroxyallopregnanolone, Extracellular
   21-hydroxyallopregnanolone [cytosol] + ATP [cytosol] + H2O [cytosol] => ADP [cytosol] + H+ [cytosol] + Pi [cytosol] + 21-hydroxyallopregnanolone [extracellular]
   Genes: ABCB1
   Evidence: PMID 15290871

2261. Transport of 11-Deoxycortisol, Extracellular
   11-deoxycortisol [cytosol] + ATP [cytosol] + H2O [cytosol] => ADP [cytosol] + H+ [cytosol] + Pi [cytosol] + 11-deoxycortisol [extracellular]
   Genes: ABCB1
   Evidence: PMID 15290871

2262. Transport of 11-Deoxycorticosterone, Extracellular
   11-deoxycorticosterone [cytosol] + ATP [cytosol] + H2O [cytosol] => ADP [cytosol] + H+ [cytosol] + Pi [cytosol] + 11-deoxycorticosterone [extracellular]
   Genes: ABCB1
   Evidence: PMID 15290871

2263. Transport of Pregnenolone, Extracellular
   ATP [cytosol] + H2O [cytosol] + pregnenolone [cytosol] => ADP [cytosol] + H+ [cytosol] + Pi [cytosol] + pregnenolone [extracellular]
   Genes: ABCB1
   Evidence: PMID 15290871

2264. Transport of Allopregnanolone, Extracellular
   allopregnanolone [cytosol] + ATP [cytosol] + H2O [cytosol] => ADP [cytosol] + H+ [cytosol] + Pi [cytosol] + allopregnanolone [extracellular]
   Genes: ABCB1
   Evidence: PMID 15290871

2265. Transport of 17Alpha-Hydroxyprogesterone, Extracellular
   17alpha-hydroxyprogesterone [cytosol] + ATP [cytosol] + H2O [cytosol] => ADP [cytosol] + H+ [cytosol] + Pi [cytosol] + 17alpha-hydroxyprogesterone [extracellular]
   Genes: ABCB1
   Evidence: PMID 15290871

2266. Transport of 17Alpha-Hydroxypregnenolone, Extracellular
   17alpha-hydroxypregnenolone [cytosol] + ATP [cytosol] + H2O [cytosol] => ADP [cytosol] + H+ [cytosol] + Pi [cytosol] + 17alpha-hydroxypregnenolone [extracellular]
   Genes: ABCB1
   Evidence: PMID 15290871

2267. Transport of 5Alpha-Pregnane-3, 20-Dione, Extracellular
   5alpha-pregnane-3,20-dione [cytosol] + ATP [cytosol] + H2O [cytosol] => ADP [cytosol] + H+ [cytosol] + Pi [cytosol] + 5alpha-pregnane-3,20-dione [extracellular]
   Genes: ABCB1
   Evidence: PMID 15290871

2268. Transport of Pregnenolone Sulfate, Extracellular
   ATP [cytosol] + H2O [cytosol] + pregnenolone sulfate [cytosol] => ADP [cytosol] + H+ [cytosol] + Pi [cytosol] + pregnenolone sulfate [extracellular]
   Genes: ABCB1
   Evidence: PMID 15290871

2269. Transport of 17Alpha-Hydroxypregnenolone Sulfate, Extracellular
   17alpha-hydroxypregnenolone sulfate [cytosol] + ATP [cytosol] + H2O [cytosol] => ADP [cytosol] + H+ [cytosol] + Pi [cytosol] + 17alpha-hydroxypregnenolone sulfate [extracellular]
   Genes: ABCB1
   Evidence: PMID 15290871

2270. Transport (ATP-Dependent) into Extracellular Space, EC 3.6.3.44
   4-hydroxy-2-nonenal [cytosol] + ATP [cytosol] + H2O [cytosol] => ADP [cytosol] + H+ [cytosol] + Pi [cytosol] + 4-hydroxy-2-nonenal [extracellular]
   Genes: ABCC1
   Evidence: PMID 17121932

2271. Transport by Glut-5 Transporter into Extracellular Space
   D-glucarate [extracellular] <=> D-glucarate [cytosol]
   Genes: SLC2A5
   Evidence: PMID 23084044

2272. 2-Hydroxyphenylacetate Proton Symport, Cytosol, EC 3.6.3.44
   2-hydroxyphenylacetate [cytosol] + H+ [cytosol] <=> H+ [extracellular] + 2-hydroxyphenylacetate [extracellular]
   Genes: SLC16A1
   Evidence: PMID 15686408

2273. N (8)-Acetylspermidinium Transport, Cytosol
   N8-acetylspermidine [cytosol] <=> N8-acetylspermidine [extracellular]
   Genes: SLC22A1
   Evidence: PMID 23851697

2274. Facilitated Diffusion Through Uniport Oct1 into Extracellular Space, EC 3.6.3.44
   N-methylhistamine [cytosol] <=> N-methylhistamine [extracellular]
   Genes: SLC22A3
   Evidence: PMID 12883891, 16648665

2275. Facilitated Diffusion Through Uniport Oct2 into Extracellular Space
   N-methylsalsolinol [cytosol] <=> N-methylsalsolinol [extracellular]
   Genes: SLC22A2
   Evidence: PMID 17460754

2276. Transport by Pmat Transporter into Extracellular Space, EC 3.6.3.44
   H+ [cytosol] + N-methylsalsolinol [cytosol] <=> H+ [extracellular] + N-methylsalsolinol [extracellular]
   Genes: SLC29A4
   Evidence: PMID 26376205

2277. Facilitated Diffusion Through Uniport Oct2 into Extracellular Space, EC 3.6.3.44
   salsolinol [cytosol] <=> salsolinol [extracellular]
   Genes: SLC22A2
   Evidence: PMID 17460754

2278. Transport by Monocarboxylate Transporter-2 into Extracellular Space
   H+ [extracellular] + 2-oxobutyrate [extracellular] <=> 2-oxobutyrate [cytosol] + H+ [cytosol]
   Genes: SLC16A7
   Evidence: PMID 9786900

2279. HMR_5348
   2-oxobutyrate [cytosol] + H+ [cytosol] => 2-oxobutyrate [mitochondria] + H+ [mitochondria]
   Genes: SLC16A8 or SLC16A6 or SLC16A7 or SLC16A3 or SLC16A1 or SLC16A4 or SLC16A5
   Evidence: PMID 12107270, 12739169, 12829793, 17245649, 18375207, 8476015, 8557697, 9786900

2280. HMR_5349
   2-oxobutyrate [mitochondria] + H+ [inner mitochondria] => 2-oxobutyrate [cytosol] + H+ [mitochondria]
   Genes: SLC16A8 or SLC16A6 or SLC16A7 or SLC16A3 or SLC16A1 or SLC16A4 or SLC16A5
   Evidence: PMID 17603022, 6240978, 7876265

2281. Transport by ABCg2 into Extracellular Space, EC 3.6.3.44
   ATP [cytosol] + H2O [cytosol] + protoporphyrin [cytosol] => ADP [cytosol] + H+ [cytosol] + Pi [cytosol] + protoporphyrin [extracellular]
   Genes: ABCG2
   Evidence: PMID 20705604

2282. Tyraminium Proton Symport, Cytosol, EC 3.6.3.44
   H+ [cytosol] + tyramine [cytosol] <=> H+ [extracellular] + tyramine [extracellular]
   Genes: SLC29A4
   Evidence: PMID 16099839

2283. Tyraminium Transport, Cytosol, EC 3.6.3.44
   tyramine [cytosol] <=> tyramine [extracellular]
   Genes: SLC22A2 or SLC22A3 or SLC22A1
   Evidence: PMID 16722235

2284. Tryptaminium Transport, Cytosol
   H+ [cytosol] + tryptamine [cytosol] <=> H+ [extracellular] + tryptamine [extracellular]
   Genes: SLC29A4
   Evidence: PMID 16099839, 22396231

2285. Transport in via Sodium Symport into Extracellular Space
   Na+ [extracellular] + selenomethionine [extracellular] => Na+ [cytosol] + selenomethionine [cytosol]
   Genes: SLC38A1 or ACE2 or SLC38A2 or CLTRN or SLC6A19 or SLC22A5 or SLC6A14
   Evidence: PMID 2723818

2286. Transport (ATP-Dependent) into Extracellular Space
   5(S)-HEPE [cytosol] + ATP [cytosol] + H2O [cytosol] => ADP [cytosol] + H+ [cytosol] + Pi [cytosol] + 5(S)-HEPE [extracellular]
   Genes: ABCC1 or ABCC4
   Evidence: PMID 18353444, 23945567

2287. Transport (ATP-Dependent) into Extracellular Space, EC 3.6.3.44
   5,15-DiHETE [cytosol] + ATP [cytosol] + H2O [cytosol] => ADP [cytosol] + H+ [cytosol] + Pi [cytosol] + 5,15-DiHETE [extracellular]
   Genes: ABCC1 or ABCC4
   Evidence: PMID 18353444, 23945567

2288. Transport (ATP-Dependent) into Extracellular Space
   15-deoxy-prostaglandin J2 [cytosol] + ATP [cytosol] + H2O [cytosol] => ADP [cytosol] + H+ [cytosol] + Pi [cytosol] + 15-deoxy-prostaglandin J2 [extracellular]
   Genes: ABCC1 or ABCC4
   Evidence: PMID 12835412, 18353444

2289. Transport (ATP-Dependent) into Extracellular Space, EC 3.6.3.44
   11-dehydro-thromboxane B2 [cytosol] + ATP [cytosol] + H2O [cytosol] => ADP [cytosol] + H+ [cytosol] + Pi [cytosol] + 11-dehydro-thromboxane B2 [extracellular]
   Genes: ABCC1 or ABCC4
   Evidence: PMID 12835412, 18353444

2290. Transport by Ent1/Ent2 into Extracellular Space
   quinonoid dihydrobiopterin [extracellular] <=> quinonoid dihydrobiopterin [cytosol]
   Genes: SLC29A1 or SLC29A2
   Evidence: PMID 20956085

2291. Export Mediated by ATP Binding Cassette (ABC) Transporters, EC 3.6.3.44
   ATP [cytosol] + H2O [cytosol] + sphingosine-1-phosphate [cytosol] => ADP [cytosol] + H+ [cytosol] + Pi [cytosol] + sphingosine-1-phosphate [extracellular]
   Genes: ABCC1 or ABCA1

2292. Facilitated Diffusion Through Uniport Octs Transporters into Extracellular Space
   1,3-diaminopropane [cytosol] <=> 1,3-diaminopropane [extracellular]
   Genes: SLC22A2 or SLC22A3 or SLC22A1
   Evidence: PMID 23458604, 21128598

2293. Uptake via Octn2 Transporter into Extracellular Space
   Na+ [extracellular] + hexadecenoylcarnitine(9) [extracellular] => hexadecenoylcarnitine(9) [cytosol] + Na+ [cytosol]
   Genes: SLC1A5 or SLC22A5
   Evidence: PMID 9685390, 11306651

2294. (3, 4-Dihydroxyphenyl)Acetate (Dopac) Transport, Cytosol
   3,4-dihydroxyphenylacetate [cytosol] <=> 3,4-dihydroxyphenylacetate [extracellular]
   Genes: SLC22A8 or SLC22A6
   Evidence: PMID 14737013

2295. 3, 4-Dihydroxymandelate Transport, Cytosol
   3,4-dihydroxymandelate [cytosol] <=> 3,4-dihydroxymandelate [extracellular]
   Genes: SLC22A8 or SLC22A6
   Evidence: PMID 14737013

2296. 5-Methoxytryptophol Transport, Cytosol
   5-methoxytryptophol [cytosol] <=> 5-methoxytryptophol [extracellular]
   Genes: SLC22A8 or SLC22A6
   Evidence: PMID 14737013

2297. Transport of 16Alpha-Hydroxydehydroepiandrosterone, Endoplasmatic Reticulum
   16alpha-hydroxydehydroepiandrosterone [endoplasmic reticulum] + ATP [cytosol] + H2O [cytosol] => ADP [cytosol] + H+ [cytosol] + Pi [cytosol] + 16alpha-hydroxydehydroepiandrosterone [cytosol]
   Evidence: PMID 15290871

2298. Transport of 16Alpha-Hydroxydehydroepiandrosterone, Extracellular
   ATP [cytosol] + H2O [cytosol] + 16alpha-hydroxydehydroepiandrosterone [cytosol] => ADP [cytosol] + H+ [cytosol] + Pi [cytosol] + 16alpha-hydroxydehydroepiandrosterone [extracellular]
   Genes: ABCB1
   Evidence: PMID 15290871

2299. Assumed Passive Diffusion into Extracellular Space
   aminoacetone [extracellular] <=> aminoacetone [cytosol]

2300. Transport to Extracellular Space
   fructose-1,6-bisphosphate [cytosol] <=> fructose-1,6-bisphosphate [extracellular]

2301. Transport of Cocaine
   cocaine [extracellular] <=> cocaine [cytosol]

2302. Transport of Cocaine, Endoplasmic Reticulum
   cocaine [cytosol] <=> cocaine [endoplasmic reticulum]

2303. Dopamine 4-O-Glucuronide Transport, EC 3.6.3.44
   ATP [cytosol] + H2O [cytosol] + Dopamine-4-O-Glucuronide [cytosol] => ADP [cytosol] + H+ [cytosol] + Pi [cytosol] + Dopamine-4-O-Glucuronide [extracellular]
   Genes: ABCC1

2304. Dopamine 3-O-Glucuronide Transport, EC 3.6.3.44
   ATP [cytosol] + H2O [cytosol] + Dopamine-3-O-Glucuronide [cytosol] => ADP [cytosol] + H+ [cytosol] + Pi [cytosol] + Dopamine-3-O-Glucuronide [extracellular]
   Genes: ABCC1
   Evidence: PMID 8640791

2305. Transport of 5-S-Glutathionyl-L-Dopa, EC 3.6.3.44
   5-S-glutathionyl-L-dopa [cytosol] + ATP [cytosol] + H2O [cytosol] => ADP [cytosol] + H+ [cytosol] + Pi [cytosol] + 5-S-glutathionyl-L-dopa [extracellular]
   Genes: RALBP1 or ABCC1
   Evidence: PMID 9164836

2306. Transport of 5-S-Glutathionyl-Dopamine, EC 3.6.3.44
   5-S-glutathionyl-dopamine [cytosol] + ATP [cytosol] + H2O [cytosol] => ADP [cytosol] + H+ [cytosol] + Pi [cytosol] + 5-S-glutathionyl-dopamine [extracellular]
   Genes: RALBP1 or ABCC1

2307. Ganglioside Ga1 (Asialo Gm1) Endocytosis
   GA1 [extracellular] => GA1 [lysosome]

2308. Lactosylceramide Endocytosis
   Galactosyl Glucosyl Ceramide [extracellular] => Galactosyl Glucosyl Ceramide [Golgi apparatus]

2309. Ganglioside Gm1 Endocytosis
   Ganglioside Gm1 [extracellular] => Ganglioside Gm1 [lysosome]

2310. Dihydroceramide Transport, Golgi Apparatus
   dihydroceramide pool [cytosol] => dihydroceramide pool [Golgi apparatus]

2311. Dihydroceramide Transport, Endoplasmatic Reticulum
   dihydroceramide pool [cytosol] => dihydroceramide pool [endoplasmic reticulum]

2312. ADP/ATP Transporter, Golgi
   ADP [Golgi apparatus] + ATP [cytosol] => ADP [cytosol] + ATP [Golgi apparatus]

2313. Transport of Gd1B
   GD1b [cytosol] <=> GD1b [lysosome]

2314. Glucuronidated bile acid excretion (CA-24G)
   ATP [cytosol] + H2O [cytosol] + Cholic acid-24glucuronide, CA-24G [cytosol] => ADP [cytosol] + H+ [cytosol] + Pi [cytosol] + Cholic acid-24glucuronide, CA-24G [extracellular]
   Genes: ABCC2 or ABCC3 or ABCG2
   Evidence: PMID 10529008, 25210150

2315. Glucuronidated bile acid excretion (CDCA-24G)
   ATP [cytosol] + H2O [cytosol] + Chenodeoxycholic acid-24glucuronide, CDCA-24G [cytosol] => ADP [cytosol] + H+ [cytosol] + Pi [cytosol] + Chenodeoxycholic acid-24glucuronide, CDCA-24G [extracellular]
   Genes: ABCC2 or ABCB11 or ABCC3 or ABCG2
   Evidence: PMID 10529008, 25210150

2316. Glucuronidated bile acid excretion (CDCA-3G)
   ATP [cytosol] + H2O [cytosol] + Chenodeoxycholic acid-3glucuronide, CDCA-3G [cytosol] => ADP [cytosol] + H+ [cytosol] + Pi [cytosol] + Chenodeoxycholic acid-3glucuronide, CDCA-3G [extracellular]
   Genes: ABCC2 or ABCB11 or ABCC3 or ABCG2
   Evidence: PMID 10529008, 25210150

2317. Glucuronidated bile acid excretion (DCA-24g)
   ATP [cytosol] + H2O [cytosol] + Deoxycholic acid-24glucuronide, CDA-24G [cytosol] => ADP [cytosol] + H+ [cytosol] + Pi [cytosol] + Deoxycholic acid-24glucuronide, CDA-24G [extracellular]
   Genes: ABCC2 or ABCB11 or ABCC3 or ABCG2
   Evidence: PMID 10529008, 25210150

2318. Glucuronidated bile acid excretion (DCA-3G)
   ATP [cytosol] + H2O [cytosol] + Deoxycholic acid-3glucuronide, CDA-3G [cytosol] => ADP [cytosol] + H+ [cytosol] + Pi [cytosol] + Deoxycholic acid-3glucuronide, CDA-3G [extracellular]
   Genes: ABCC2 or ABCB11 or ABCC3 or ABCG2
   Evidence: PMID 10529008, 25210150

2319. Glucuronidated bile acid excretion (HCA-24G)
   ATP [cytosol] + H2O [cytosol] + Hyocholic acid-24glucuronide, HCA-24G [cytosol] => ADP [cytosol] + H+ [cytosol] + Pi [cytosol] + Hyocholic acid-24glucuronide, HCA-24G [extracellular]
   Genes: ABCC2 or ABCB11 or ABCC3 or ABCG2
   Evidence: PMID 10529008, 25210150

2320. Glucuronidated bile acid excretion (HCA-6G)
   ATP [cytosol] + H2O [cytosol] + Hyocholic acid-6glucuronide, HCA-6G [cytosol] => ADP [cytosol] + H+ [cytosol] + Pi [cytosol] + Hyocholic acid-6glucuronide, HCA-6G [extracellular]
   Genes: ABCC2 or ABCB11 or ABCC3 or ABCG2
   Evidence: PMID 10529008, 25210150

2321. Glucuronidated bile acid excretion (HDCA-24G)
   ATP [cytosol] + H2O [cytosol] + Hyodeoxycholic acid-24glucuronide, HDCA-24G [cytosol] => ADP [cytosol] + H+ [cytosol] + Pi [cytosol] + Hyodeoxycholic acid-24glucuronide, HDCA-24G [extracellular]
   Genes: ABCC2 or ABCB11 or ABCC3 or ABCG2
   Evidence: PMID 10529008, 25210150

2322. Glucuronidated bile acid excretion (HDCA-6G)
   ATP [cytosol] + H2O [cytosol] + Hyodeoxycholic acid-6glucuronide, HDCA-6G [cytosol] => ADP [cytosol] + H+ [cytosol] + Pi [cytosol] + Hyodeoxycholic acid-6glucuronide, HDCA-6G [extracellular]
   Genes: ABCC2 or ABCB11 or ABCC3 or ABCG2
   Evidence: PMID 10529008, 25210150

2323. Glucuronidated bile acid excretion (LCA-24G)
   ATP [cytosol] + H2O [cytosol] + Lithocholic acid-24glucuronide, CDCA-24G [cytosol] => ADP [cytosol] + H+ [cytosol] + Pi [cytosol] + Lithocholic acid-24glucuronide, CDCA-24G [extracellular]
   Genes: ABCC2 or ABCB11 or ABCC3 or ABCG2
   Evidence: PMID 10529008, 25210150

2324. Glucuronidated bile acid excretion (LCA-3G)
   ATP [cytosol] + H2O [cytosol] + Lithocholic acid-3glucuronide, CDCA-3G [cytosol] => ADP [cytosol] + H+ [cytosol] + Pi [cytosol] + Lithocholic acid-3glucuronide, CDCA-3G [extracellular]
   Genes: ABCC2 or ABCB11 or ABCC3 or ABCG2
   Evidence: PMID 10529008, 25210150

2325. Bile salt transport (hyodeoxycholic acid)
   hyodeoxycholate [cytosol] <=> hyodeoxycholate [endoplasmic reticulum]
   Evidence: PMID 15975683

2326. Htmi
   H+ [inner mitochondria] => H+ [mitochondria]
   Genes: SLC25A14 or UCP1 or SLC25A27 or UCP3 or UCP2

2327. FALDPEc2s
   fatty acid-LD-PE pool [cytosol] => fatty acid-LD-PE pool [extracellular]

2328. biomass_transport
   biomass [cytosol] => biomass [extracellular]

2329. HMR_4898
   O2 [cytosol] <=> O2 [mitochondria]

2330. HMR_4922
   CO2 [cytosol] <=> CO2 [mitochondria]
   Evidence: PMID 3888072, 911815

2331. HMR_4900
   O2 [cytosol] <=> O2 [peroxisome]

2332. HMR_4915
   CoA [cytosol] <=> CoA [peroxisome]
   Evidence: PMID 14598172

2333. HMR_4969
   nicotinamide [cytosol] <=> nicotinamide [extracellular]
   Evidence: PMID 17928533

2334. HMR_7777
   NADP+ [peroxisome] => NADP+ [cytosol]

2335. HMR_7779
   NADPH [cytosol] => NADPH [peroxisome]

2336. HMR 1095
   H+ [cytosol] <=> H+ [nucleus]

2337. HMR_4894
   O2 [cytosol] <=> O2 [endoplasmic reticulum]

2338. HMR_0025
   activation-ppara [nucleus] => activation-ppara [cytosol]
   Genes: ME1 or TRIB3 or SULT2A1 or HMGCS1 or G0S2 or SLC27A1 or GLIPR1 or RGL1 or TNFRSF21 or TIAM2 or PLIN2 or NPAS2 or TXNRD1
   Evidence: PMID 12505311, 14999402, 19710929, 17604218, 16476485, 18288277, 16503871, 10529898, 11330046

2339. HMR_0030
   activation-ppara [cytosol] => activation-ppara [nucleus]
   Genes: PDK4 or ABCB4 or FAS or SREBF1 or SCD or PLTP or SULT2A1 or CBX1 or CPT1A or APOA5 or EHHADH or ACADM or APOA1 or SLC27A1 or HMGCS2 or FADS2 or CD36 or MTTP or PLIN2 or FADS1 or ACSL1 or UGT2B4 or CPT2 or APOA2 or ACOX1 or FABP1 or ABCA1 or PLIN1 or PEX11A or SLC27A4 or GPD1 or ANGPTL4 or FASN or LPL or CIDEA or PNPLA2 or DGAT1 or PDIA2 or CYP4A11 or ACACA
   Evidence: PMID 12505311, 14999402, 19710929, 17604218, 16476485, 18288277, 16503871, 10529898, 11330046

2340. HMR_1855
   Na+ [extracellular] + taurocholate [extracellular] => Na+ [cytosol] + taurocholate [cytosol]
   Genes: SLC10A1
   Evidence: PMID 6469982

2341. ABC Bile Acid Transporter
   ATP [cytosol] + H2O [cytosol] + taurocholate [cytosol] => ADP [cytosol] + H+ [cytosol] + Pi [cytosol] + taurocholate [extracellular]
   Genes: ABCB11 or ABCC3 or ABCC11
   Evidence: PMID 9738950, 9806540, 9813153

2342. Bile Acid Transport by ABCa8
   ATP [cytosol] + H2O [cytosol] + taurocholate [extracellular] => ADP [cytosol] + H+ [cytosol] + Pi [cytosol] + taurocholate [cytosol]
   Genes: ABCA8

2343. HMR 9581
   guanidine [cytosol] <=> guanidine [extracellular]
   Genes: SLC22A3 or SLC22A1

2344. HMR 9582
   guanidine [extracellular] + H+ [extracellular] => guanidine [cytosol] + H+ [cytosol]
   Genes: SLC47A1 or SLC47A2

2345. HMR 9583
   metformin [cytosol] <=> metformin [extracellular]
   Genes: SLC22A2 or SLC22A1

2346. HMR 9584
   H+ [extracellular] + metformin [extracellular] => H+ [cytosol] + metformin [cytosol]
   Genes: SLC47A1 or SLC47A2

2347. HMR_0179
   decanoic acid [extracellular] <=> decanoic acid [cytosol]
   Genes: SLC27A6 or FABP3 or SLC27A1 or CD36 or SLC27A3 or FABP2 or FABP1 or FABP7 or FABP5 or SLC27A4 or FABP6 or FABP4 or FABP12 or FABP9
   Evidence: PMID 12856180, 12883891, 11023036, 1554704, 18021224, 4553030, 793184, 8725559, 8781017, 12739169

2348. ATP-Binding Cassette (ABC) Tcdb:3.A.1.211.1, EC 1.3.1.27
   ATP [cytosol] + decanoic acid [cytosol] + H2O [cytosol] => ADP [cytosol] + decanoic acid [extracellular] + H+ [cytosol] + Pi [cytosol]
   Genes: ABCA1
   Evidence: PMID 16858612

2349. HMR 0191
   tridecylic acid [extracellular] => tridecylic acid [cytosol]
   Genes: SLC27A6 or FABP3 or SLC27A1 or CD36 or SLC27A3 or FABP2 or FABP1 or FABP7 or FABP5 or SLC27A4 or FABP6 or FABP4 or FABP12 or FABP9

2350. HMR 0194
   ATP [cytosol] + H2O [cytosol] + tridecylic acid [cytosol] => ADP [cytosol] + Pi [cytosol] + tridecylic acid [extracellular]
   Genes: ABCA1

2351. HMR_0195
   myristic acid [extracellular] => myristic acid [cytosol]
   Genes: SLC27A6 or FABP3 or SLC27A1 or CD36 or SLC27A3 or FABP2 or FABP1 or FABP7 or FABP5 or SLC27A4 or FABP6 or FABP4 or FABP12 or FABP9
   Evidence: PMID 12856180, 12883891, 11023036, 1554704, 18021224, 4553030, 793184, 8725559, 8781017, 12739169

2352. HMR_0198
   ATP [cytosol] + H2O [cytosol] + myristic acid [cytosol] => ADP [cytosol] + myristic acid [extracellular] + Pi [cytosol]
   Genes: ABCA1
   Evidence: PMID 16858612

2353. ATP-Binding Cassette (ABC) Tcdb:3.A.1.211.1, EC 2.3.1.86
   ATP [cytosol] + H2O [cytosol] + myristic acid [cytosol] => ADP [cytosol] + H+ [cytosol] + myristic acid [extracellular] + Pi [cytosol]
   Genes: ABCA1
   Evidence: PMID 16858612

2354. HMR 0208
   physeteric acid [extracellular] => physeteric acid [cytosol]
   Genes: SLC27A6 or FABP3 or SLC27A1 or CD36 or SLC27A3 or FABP2 or FABP1 or FABP7 or FABP5 or SLC27A4 or FABP6 or FABP4 or FABP12 or FABP9

2355. HMR 0211
   ATP [cytosol] + H2O [cytosol] + physeteric acid [cytosol] => ADP [cytosol] + physeteric acid [extracellular] + Pi [cytosol]
   Genes: ABCA1

2356. HMR_0212
   pentadecylic acid [extracellular] => pentadecylic acid [cytosol]
   Genes: SLC27A6 or FABP3 or SLC27A1 or CD36 or SLC27A3 or FABP2 or FABP1 or FABP7 or FABP5 or SLC27A4 or FABP6 or FABP4 or FABP12 or FABP9

2357. HMR 0215
   ATP [cytosol] + H2O [cytosol] + pentadecylic acid [cytosol] => ADP [cytosol] + pentadecylic acid [extracellular] + Pi [cytosol]
   Genes: ABCA1

2358. HMR_0216
   palmitate [extracellular] => palmitate [cytosol]
   Genes: SLC27A6 or FABP3 or SLC27A1 or CD36 or SLC27A3 or FABP2 or FABP1 or FABP7 or FABP5 or SLC27A4 or FABP6 or FABP4 or FABP12 or FABP9
   Evidence: PMID 12883891, 12856180, 11023036, 1554704, 18021224, 4553030, 793184, 8725559, 8781017, 12739169

2359. HMR_0224
   ATP [cytosol] + H2O [cytosol] + palmitate [cytosol] => ADP [cytosol] + palmitate [extracellular] + Pi [cytosol]
   Genes: ABCA1
   Evidence: PMID 16858612

2360. HMR_8939, EC 6.2.1.-
   Na+ [extracellular] + palmitate [extracellular] => Na+ [cytosol] + palmitate [cytosol]
   Genes: SLC27A6 or SLC27A1 or SLC27A3 or SLC27A4

2361. ATP-Binding Cassette (ABC) Tcdb:3.A.1.211.1, EC 1.3.3.6
   ATP [cytosol] + H2O [cytosol] + palmitate [cytosol] => ADP [cytosol] + H+ [cytosol] + palmitate [extracellular] + Pi [cytosol]
   Genes: ABCA1
   Evidence: PMID 16858612

2362. Transport of Hexadecanoate, EC 6.2.1.3
   ATP [cytosol] + CoA [cytosol] + palmitate [extracellular] => AMP [cytosol] + palmitoyl-CoA [cytosol] + PPi [cytosol]
   Genes: SLC27A4
   Evidence: PMID 10518211, 20086080, 12856180

2363. HMR_3011
   ATP [cytosol] + H2O [cytosol] + palmitoyl-CoA [cytosol] => ADP [cytosol] + palmitoyl-CoA [peroxisome] + Pi [cytosol]
   Genes: IDH3G or PDZD4 or ABCD1 or SLC6A8 or PNCK or DUSP9 or SSR4 or SRPK3 or BCAP31 or PLXNB3 or L1CAM
   Evidence: PMID 18619829

2364. Transport of Palmitoylcoa into Peroxisomes
   ATP [cytosol] + H2O [cytosol] + palmitoyl-CoA [cytosol] => ADP [cytosol] + H+ [cytosol] + palmitoyl-CoA [peroxisome] + Pi [cytosol]
   Genes: ABCD1
   Evidence: PMID 18854420, 17039367

Subsystem: Transport reactions